One subsystem of P3_H7 (Mvgnu/glyclact), a genome-scale metabolic model of an organism or community that the file does not name: 21 reactions and 7 genes.
The model file names no subsystems; reactions are grouped by the subsystem or pathway that their identifiers have in BiGG, VMH, KEGG or MetaCyc, so a group may be only a fragment of its pathway.

1. Adenylate kinase (Inorganic triphosphate), EC 2.7.4.3
   AMP + Inorganic triphosphate ⇌ ADP + Diphosphate  (cytosol)
   Genes: NDCMDGGI_02386

2. Adenylate kinase (Inorganic triphosphate)
   AMP + Inorganic triphosphate ⇌ ADP + Diphosphate  (cytosol)
   Genes: NDCMDGGI_02386

3. ADPribose diphosphatase
   ADPribose + H2O → AMP + Alpha-D-Ribose 5-phosphate + 2 H+  (cytosol)
   Genes: NDCMDGGI_01559

4. CTP synthase  NH3, EC 6.3.4.2
   ATP + Ammonium + UTP → ADP + CTP + 2 H+ + Phosphate  (cytosol)
   Genes: NDCMDGGI_00926

5. Deoxyribokinase
   ATP + Deoxyribose → 2-Deoxy-D-ribose 5-phosphate + ADP + H+  (cytosol)

6. Glutamyl-tRNA synthetase
   ATP + L-Glutamate + TRNA (Glu) → AMP + L-Glutamyl-tRNA(Glu) + Diphosphate  (cytosol)
   Genes: NDCMDGGI_00379

7. 5-Methylcytosine aminohydrolase, EC 3.5.4.1
   5-Methylcytosine + H2O + H+ → Ammonium + Thymine  (cytosol)
   Genes: NDCMDGGI_01606

8. NAD kinase dTTP
   DTTP + Nicotinamide adenine dinucleotide ⇌ DTDP + Nicotinamide adenine dinucleotide phosphate + H+  (cytosol)

9. Nucleoside triphosphate pyrophosphorylase (ditp)
   DITP(4-) + H2O → DIMP C10H12N4O7P + Diphosphate + H+  (cytosol)
   Genes: NDCMDGGI_02745

10. Nucleoside triphosphate pyrophosphorylase (xtp)
   H2O + XTP → Diphosphate + Xanthosine 5'-phosphate + H+  (cytosol)
   Genes: NDCMDGGI_02745

11. Nucleoside triphosphate pyrophosphorylase (dgtp)
   DGTP + H2O → DGMP + Diphosphate + H+  (cytosol)
   Genes: NDCMDGGI_02745

12. Nucleoside triphosphate pyrophosphorylase (gtp)
   GTP + H2O → GMP + Diphosphate + H+  (cytosol)
   Genes: NDCMDGGI_02745

13. Nucleoside triphosphate pyrophosphorylase (utp)
   H2O + UTP → Diphosphate + UMP + H+  (cytosol)
   Genes: NDCMDGGI_02745

14. Nucleoside triphosphate pyrophosphorylase (itp)
   H2O + ITP → IMP + Diphosphate + H+  (cytosol)
   Genes: NDCMDGGI_02745

15. Purine-nucleoside phosphorylase (Deoxyinosine)
   Deoxyinosine + Phosphate ⇌ 2-Deoxy-D-ribose 1-phosphate + Hypoxanthine  (cytosol)

16. Deoxyuridine phosphorylase
   Deoxyuridine + Phosphate ⇌ 2-Deoxy-D-ribose 1-phosphate + Uracil  (cytosol)

17. Purine-nucleoside phosphorylase (Xanthosine)
   Phosphate + Xanthosine ⇌ Alpha-D-Ribose 1-phosphate + Xanthine  (cytosol)

18. Thymidine kinase (ATP:thymidine)
   ATP + Thymidine → ADP + DTMP + H+  (cytosol)
   Genes: NDCMDGGI_02280

19. UTP cytidine 5'-phosphotransferase
   Cytidine + UTP → CMP + UDP + H+  (cytosol)

20. Deoxyuridine kinase (ATP:Deoxyuridine)
   ATP + Deoxyuridine → ADP + DUMP + H+  (cytosol)
   Genes: NDCMDGGI_02280

21. 5'-nucleotidase (dUMP)
   DUMP + H2O → Deoxyuridine + Phosphate  (cytosol)
   Genes: NDCMDGGI_02280

Genes: NDCMDGGI_02386, NDCMDGGI_01559, NDCMDGGI_00926, NDCMDGGI_02280, NDCMDGGI_00379, NDCMDGGI_01606, NDCMDGGI_02745

Subsystem: Nucleotide Metabolism